Rhodosporidium toruloides-GEM_v1.3.0 (SysBioChalmers/MESBcourse): Transport (part 17 of 19)
Organism: Rhodotorula toruloides NP11
2736 reactions and 194 genes.
The model file names no subsystems; reactions are grouped by the subsystem or pathway that their identifiers have in BiGG, VMH, KEGG or MetaCyc, so a group may be only a fragment of its pathway.

2254. zymosterol transport
   69.1222 prot_M7XUQ9 [cytoplasm] + zymosterol [extracellular] -> zymosterol [cell envelope]
   Genes: RHTO_07037
   Note: Identified from homology, manual curation

2255. zymosterol transport (reversible)
   69.1222 prot_M7XUQ9 [cytoplasm] + zymosterol [cell envelope] -> zymosterol [extracellular]
   Genes: RHTO_07037
   Note: Identified from homology, manual curation

2256. zymosterol transport
   zymosterol [cell envelope] -> zymosterol [cytoplasm]
   Note: Modeling reaction required for intercellular transport, gene unknown

2257. zymosterol transport (reversible)
   zymosterol [cytoplasm] -> zymosterol [cell envelope]
   Note: Modeling reaction required for intercellular transport, gene unknown

2258. zymosterol transport, cytoplasm-ER membrane
   zymosterol [cytoplasm] -> zymosterol [endoplasmic reticulum membrane]
   Note: Modeling reaction required for intercellular transport, gene unknown

2259. zymosterol transport, cytoplasm-ER membrane (reversible)
   zymosterol [endoplasmic reticulum membrane] -> zymosterol [cytoplasm]
   Note: Modeling reaction required for intercellular transport, gene unknown

2260. zymosterol transport, ER membrane-lipid particle
   zymosterol [endoplasmic reticulum membrane] -> zymosterol [lipid particle]
   Note: Modeling reaction required for intercellular transport, gene unknown

2261. zymosterol transport, ER membrane-lipid particle (reversible)
   zymosterol [lipid particle] -> zymosterol [endoplasmic reticulum membrane]
   Note: Modeling reaction required for intercellular transport, gene unknown

2262. (1->3)-beta-D-glucan transport
   (1->3)-beta-D-glucan [cell envelope] -> (1->3)-beta-D-glucan [cytoplasm]
   Note: Modeling reaction required for intercellular transport, gene unknown

2263. (1->3)-beta-D-glucan transport (reversible)
   (1->3)-beta-D-glucan [cytoplasm] -> (1->3)-beta-D-glucan [cell envelope]
   Note: Modeling reaction required for intercellular transport, gene unknown

2264. 1D-myo-inositol 1,3,4,5,6-pentakisphosphate diffusion
   myo-inositol 1,3,4,5,6-pentakisphosphate [cytoplasm] -> myo-inositol 1,3,4,5,6-pentakisphosphate [nucleus]
   Note: Modeling reaction required for intercellular transport, gene unknown

2265. 1D-myo-inositol 1,3,4,5,6-pentakisphosphate diffusion (reversible)
   myo-inositol 1,3,4,5,6-pentakisphosphate [nucleus] -> myo-inositol 1,3,4,5,6-pentakisphosphate [cytoplasm]
   Note: Modeling reaction required for intercellular transport, gene unknown

2266. 1D-myo-inositol 1-phosphate transport
   1D-myo-inositol 1-phosphate [endoplasmic reticulum] -> 1D-myo-inositol 1-phosphate [cytoplasm]
   Note: Modeling reaction required for intercellular transport, gene unknown

2267. 1D-myo-inositol 1-phosphate transport (reversible)
   1D-myo-inositol 1-phosphate [cytoplasm] -> 1D-myo-inositol 1-phosphate [endoplasmic reticulum]
   Note: Modeling reaction required for intercellular transport, gene unknown

2268. 2-dehydro-3-deoxy-D-arabino-heptonate7-phohsphate transport
   7-phospho-2-dehydro-3-deoxy-D-arabino-heptonic acid [cytoplasm] -> 7-phospho-2-dehydro-3-deoxy-D-arabino-heptonic acid [mitochondrion]
   Note: Modeling reaction required for intercellular transport, gene unknown

2269. 2-dehydro-3-deoxy-D-arabino-heptonate7-phohsphate transport (reversible)
   7-phospho-2-dehydro-3-deoxy-D-arabino-heptonic acid [mitochondrion] -> 7-phospho-2-dehydro-3-deoxy-D-arabino-heptonic acid [cytoplasm]
   Note: Modeling reaction required for intercellular transport, gene unknown

2270. 2-dehydropantoate transport
   2-dehydropantoate [cytoplasm] -> 2-dehydropantoate [mitochondrion]
   Note: Modeling reaction required for intercellular transport, gene unknown

2271. 2-dehydropantoate transport (reversible)
   2-dehydropantoate [mitochondrion] -> 2-dehydropantoate [cytoplasm]
   Note: Modeling reaction required for intercellular transport, gene unknown

2272. 2-isopropylmalate transport
   2-isopropylmalate [cytoplasm] -> 2-isopropylmalate [extracellular]
   Note: Modeling reaction required for intercellular transport, gene unknown

2273. 2-isopropylmalate transport (reversible)
   2-isopropylmalate [extracellular] -> 2-isopropylmalate [cytoplasm]
   Note: Modeling reaction required for intercellular transport, gene unknown

2274. 2-isopropylmalate transport
   2-isopropylmalate [cytoplasm] -> 2-isopropylmalate [mitochondrion]
   Note: Modeling reaction required for intercellular transport, gene unknown

2275. 2-isopropylmalate transport (reversible)
   2-isopropylmalate [mitochondrion] -> 2-isopropylmalate [cytoplasm]
   Note: Modeling reaction required for intercellular transport, gene unknown

2276. 2-methyl-1-butanol transport
   2-methylbutanol [cytoplasm] -> 2-methylbutanol [extracellular]
   Note: Modeling reaction required for intercellular transport, gene unknown

2277. 2-methyl-1-butanol transport (reversible)
   2-methylbutanol [extracellular] -> 2-methylbutanol [cytoplasm]
   Note: Modeling reaction required for intercellular transport, gene unknown

2278. 2-methyl-1-butanol transport
   2-methylbutanol [cytoplasm] -> 2-methylbutanol [mitochondrion]
   Note: Modeling reaction required for intercellular transport, gene unknown

2279. 2-methyl-1-butanol transport (reversible)
   2-methylbutanol [mitochondrion] -> 2-methylbutanol [cytoplasm]
   Note: Modeling reaction required for intercellular transport, gene unknown

2280. 2-methylbutanal transport
   2-methylbutanal [cytoplasm] -> 2-methylbutanal [extracellular]
   Note: Modeling reaction required for intercellular transport, gene unknown

2281. 2-methylbutanal transport (reversible)
   2-methylbutanal [extracellular] -> 2-methylbutanal [cytoplasm]
   Note: Modeling reaction required for intercellular transport, gene unknown

2282. 2-methylbutanal transport
   2-methylbutanal [cytoplasm] -> 2-methylbutanal [mitochondrion]
   Note: Modeling reaction required for intercellular transport, gene unknown

2283. 2-methylbutanal transport (reversible)
   2-methylbutanal [mitochondrion] -> 2-methylbutanal [cytoplasm]
   Note: Modeling reaction required for intercellular transport, gene unknown

2284. 2-methylpropanal transport
   isobutyraldehyde [cytoplasm] -> isobutyraldehyde [extracellular]
   Note: Modeling reaction required for intercellular transport, gene unknown

2285. 2-methylpropanal transport (reversible)
   isobutyraldehyde [extracellular] -> isobutyraldehyde [cytoplasm]
   Note: Modeling reaction required for intercellular transport, gene unknown

2286. 2-methylpropanal transport
   isobutyraldehyde [cytoplasm] -> isobutyraldehyde [mitochondrion]
   Note: Modeling reaction required for intercellular transport, gene unknown

2287. 2-methylpropanal transport (reversible)
   isobutyraldehyde [mitochondrion] -> isobutyraldehyde [cytoplasm]
   Note: Modeling reaction required for intercellular transport, gene unknown

2288. 2-oxobutanoate transporter
   2-oxobutanoate [cytoplasm] -> 2-oxobutanoate [mitochondrion]
   Note: Modeling reaction required for intercellular transport, gene unknown

2289. 2-oxobutanoate transporter (reversible)
   2-oxobutanoate [mitochondrion] -> 2-oxobutanoate [cytoplasm]
   Note: Modeling reaction required for intercellular transport, gene unknown

2290. 2-phenylethanol transport
   2-phenylethanol [extracellular] -> 2-phenylethanol [cytoplasm]
   Note: Modeling reaction required for intercellular transport, gene unknown

2291. 2-phenylethanol transport (reversible)
   2-phenylethanol [cytoplasm] -> 2-phenylethanol [extracellular]
   Note: Modeling reaction required for intercellular transport, gene unknown

2292. 2-phenylethanol transport (reversible)
   2-phenylethanol [cytoplasm] -> 2-phenylethanol [mitochondrion]
   Note: Modeling reaction required for intercellular transport, gene unknown

2293. 2-phenylethanol transport
   2-phenylethanol [mitochondrion] -> 2-phenylethanol [cytoplasm]
   Note: Modeling reaction required for intercellular transport, gene unknown

2294. 3-carboxy-4-methyl-2-oxopentanoate transport
   (2S)-2-isopropyl-3-oxosuccinate [cytoplasm] -> (2S)-2-isopropyl-3-oxosuccinate [mitochondrion]
   Note: Modeling reaction required for intercellular transport, gene unknown

2295. 3-carboxy-4-methyl-2-oxopentanoate transport (reversible)
   (2S)-2-isopropyl-3-oxosuccinate [mitochondrion] -> (2S)-2-isopropyl-3-oxosuccinate [cytoplasm]
   Note: Modeling reaction required for intercellular transport, gene unknown

2296. 3-methyl-2-oxopentanoate transport
   (S)-3-methyl-2-oxopentanoate [cytoplasm] -> (S)-3-methyl-2-oxopentanoate [mitochondrion]
   Note: Modeling reaction required for intercellular transport, gene unknown

2297. 3-methyl-2-oxopentanoate transport (reversible)
   (S)-3-methyl-2-oxopentanoate [mitochondrion] -> (S)-3-methyl-2-oxopentanoate [cytoplasm]
   Note: Modeling reaction required for intercellular transport, gene unknown

2298. 3-methyl-oxopentanoate trasport (reversible)
   (S)-3-methyl-2-oxopentanoate [cytoplasm] -> (S)-3-methyl-2-oxopentanoate [extracellular]
   Note: Modeling reaction required for intercellular transport, gene unknown

2299. 3-methyl-oxopentanoate trasport
   (S)-3-methyl-2-oxopentanoate [extracellular] -> (S)-3-methyl-2-oxopentanoate [cytoplasm]
   Note: Modeling reaction required for intercellular transport, gene unknown

2300. 3-methylbutanal transport
   3-methylbutanal [cytoplasm] -> 3-methylbutanal [extracellular]
   Note: Modeling reaction required for intercellular transport, gene unknown

2301. 3-methylbutanal transport (reversible)
   3-methylbutanal [extracellular] -> 3-methylbutanal [cytoplasm]
   Note: Modeling reaction required for intercellular transport, gene unknown

2302. 3-methylbutanal transport
   3-methylbutanal [cytoplasm] -> 3-methylbutanal [mitochondrion]
   Note: Modeling reaction required for intercellular transport, gene unknown

2303. 3-methylbutanal transport (reversible)
   3-methylbutanal [mitochondrion] -> 3-methylbutanal [cytoplasm]
   Note: Modeling reaction required for intercellular transport, gene unknown

2304. 3-octaprenyl-4-hydroxybenzoate transport
   3-hexaprenyl-4-hydroxybenzoic acid [cytoplasm] -> 3-hexaprenyl-4-hydroxybenzoic acid [mitochondrion]
   Note: Modeling reaction required for intercellular transport, gene unknown

2305. 3-octaprenyl-4-hydroxybenzoate transport (reversible)
   3-hexaprenyl-4-hydroxybenzoic acid [mitochondrion] -> 3-hexaprenyl-4-hydroxybenzoic acid [cytoplasm]
   Note: Modeling reaction required for intercellular transport, gene unknown

2306. 4-aminobenzoate transport
   4-aminobenzoate [cytoplasm] -> 4-aminobenzoate [extracellular]
   Note: Modeling reaction required for intercellular transport, gene unknown

2307. 4-aminobenzoate transport (reversible)
   4-aminobenzoate [extracellular] -> 4-aminobenzoate [cytoplasm]
   Note: Modeling reaction required for intercellular transport, gene unknown

2308. 4-aminobenzoate transport
   4-aminobenzoate [cytoplasm] -> 4-aminobenzoate [mitochondrion]
   Note: Modeling reaction required for intercellular transport, gene unknown

2309. 4-aminobenzoate transport (reversible)
   4-aminobenzoate [mitochondrion] -> 4-aminobenzoate [cytoplasm]
   Note: Modeling reaction required for intercellular transport, gene unknown

2310. 4-hydroxy-2-oxoglutarate transport
   4-hydroxy-2-oxoglutarate [cytoplasm] -> 4-hydroxy-2-oxoglutarate [mitochondrion]
   Note: Modeling reaction required for intercellular transport, gene unknown

2311. 4-hydroxy-2-oxoglutarate transport (reversible)
   4-hydroxy-2-oxoglutarate [mitochondrion] -> 4-hydroxy-2-oxoglutarate [cytoplasm]
   Note: Modeling reaction required for intercellular transport, gene unknown

2312. 4-hydroxy-2-oxoglutarate transport
   4-hydroxy-2-oxoglutarate [cytoplasm] -> 4-hydroxy-2-oxoglutarate [peroxisome]
   Note: Modeling reaction required for intercellular transport, gene unknown

2313. 4-hydroxy-2-oxoglutarate transport (reversible)
   4-hydroxy-2-oxoglutarate [peroxisome] -> 4-hydroxy-2-oxoglutarate [cytoplasm]
   Note: Modeling reaction required for intercellular transport, gene unknown

2314. 4-hydroxybenzoate transport
   4-hydroxybenzoate [cytoplasm] -> 4-hydroxybenzoate [mitochondrion]
   Note: Modeling reaction required for intercellular transport, gene unknown

2315. 4-hydroxybenzoate transport (reversible)
   4-hydroxybenzoate [mitochondrion] -> 4-hydroxybenzoate [cytoplasm]
   Note: Modeling reaction required for intercellular transport, gene unknown

2316. 7,8-diaminononanoate transport
   7,8-diaminononanoate [extracellular] -> 7,8-diaminononanoate [cytoplasm]
   Note: Modeling reaction required for intercellular transport, gene unknown

2317. 7,8-diaminononanoate transport (reversible)
   7,8-diaminononanoate [cytoplasm] -> 7,8-diaminononanoate [extracellular]
   Note: Modeling reaction required for intercellular transport, gene unknown

2318. acetaldehyde transport
   acetaldehyde [mitochondrion] -> acetaldehyde [cytoplasm]
   Note: Modeling reaction required for intercellular transport, gene unknown

2319. acetaldehyde transport (reversible)
   acetaldehyde [cytoplasm] -> acetaldehyde [mitochondrion]
   Note: Modeling reaction required for intercellular transport, gene unknown

2320. acetaldehyde transport (reversible)
   acetaldehyde [cytoplasm] -> acetaldehyde [extracellular]
   Note: Modeling reaction required for intercellular transport, gene unknown

2321. acetaldehyde transport
   acetaldehyde [extracellular] -> acetaldehyde [cytoplasm]
   Note: Modeling reaction required for intercellular transport, gene unknown

2322. acetyl-CoA transport
   acetyl-CoA [cytoplasm] -> acetyl-CoA [nucleus]
   Note: Modeling reaction required for intercellular transport, gene unknown

2323. acetyl-CoA transport (reversible)
   acetyl-CoA [nucleus] -> acetyl-CoA [cytoplasm]
   Note: Modeling reaction required for intercellular transport, gene unknown

2324. adenosine 3',5'-bisphosphate transport
   adenosine 3',5'-bismonophosphate [cytoplasm] -> adenosine 3',5'-bismonophosphate [mitochondrion]
   Note: Modeling reaction required for intercellular transport, gene unknown

2325. adenosine 3',5'-bisphosphate transport (reversible)
   adenosine 3',5'-bismonophosphate [mitochondrion] -> adenosine 3',5'-bismonophosphate [cytoplasm]
   Note: Modeling reaction required for intercellular transport, gene unknown

2326. PAP uniport (reversible)
   adenosine 3',5'-bismonophosphate [cytoplasm] -> adenosine 3',5'-bismonophosphate [extracellular]
   Note: Modeling reaction required for intercellular transport, gene unknown

2327. PAP uniport
   adenosine 3',5'-bismonophosphate [extracellular] -> adenosine 3',5'-bismonophosphate [cytoplasm]
   Note: Modeling reaction required for intercellular transport, gene unknown

2328. bicarbonate transport
   bicarbonate [cytoplasm] -> bicarbonate [nucleus]
   Note: Modeling reaction required for intercellular transport, gene unknown

2329. bicarbonate transport (reversible)
   bicarbonate [nucleus] -> bicarbonate [cytoplasm]
   Note: Modeling reaction required for intercellular transport, gene unknown

2330. ceramide transport
   ceramide-1 (C24) [Golgi] -> ceramide-1 (C24) [endoplasmic reticulum]
   Note: Modeling reaction required for intercellular transport, gene unknown

2331. ceramide transport (reversible)
   ceramide-1 (C24) [endoplasmic reticulum] -> ceramide-1 (C24) [Golgi]
   Note: Modeling reaction required for intercellular transport, gene unknown

2332. ceramide transport
   ceramide-2 (C24) [Golgi] -> ceramide-2 (C24) [endoplasmic reticulum]
   Note: Modeling reaction required for intercellular transport, gene unknown

2333. ceramide transport (reversible)
   ceramide-2 (C24) [endoplasmic reticulum] -> ceramide-2 (C24) [Golgi]
   Note: Modeling reaction required for intercellular transport, gene unknown

2334. ceramide transport
   ceramide-1 (C26) [Golgi] -> ceramide-1 (C26) [endoplasmic reticulum]
   Note: Modeling reaction required for intercellular transport, gene unknown

2335. ceramide transport (reversible)
   ceramide-1 (C26) [endoplasmic reticulum] -> ceramide-1 (C26) [Golgi]
   Note: Modeling reaction required for intercellular transport, gene unknown

2336. ceramide transport
   ceramide-2 (C26) [Golgi] -> ceramide-2 (C26) [endoplasmic reticulum]
   Note: Modeling reaction required for intercellular transport, gene unknown

2337. ceramide transport (reversible)
   ceramide-2 (C26) [endoplasmic reticulum] -> ceramide-2 (C26) [Golgi]
   Note: Modeling reaction required for intercellular transport, gene unknown

2338. D-arabinose transport
   D-arabinose [extracellular] -> D-arabinose [cytoplasm]
   Note: Modeling reaction required for intercellular transport, gene unknown

2339. D-arabinose transport (reversible)
   D-arabinose [cytoplasm] -> D-arabinose [extracellular]
   Note: Modeling reaction required for intercellular transport, gene unknown

2340. D-erythrose 4-phosphate transport
   D-erythrose 4-phosphate [cytoplasm] -> D-erythrose 4-phosphate [mitochondrion]
   Note: Modeling reaction required for intercellular transport, gene unknown

2341. D-erythrose 4-phosphate transport (reversible)
   D-erythrose 4-phosphate [mitochondrion] -> D-erythrose 4-phosphate [cytoplasm]
   Note: Modeling reaction required for intercellular transport, gene unknown

2342. D-glucosamine 6-phosphate uniport
   alpha-D-glucosamine 6-phosphate [extracellular] -> alpha-D-glucosamine 6-phosphate [cytoplasm]
   Note: Modeling reaction required for intercellular transport, gene unknown

2343. D-glucosamine 6-phosphate uniport (reversible)
   alpha-D-glucosamine 6-phosphate [cytoplasm] -> alpha-D-glucosamine 6-phosphate [extracellular]
   Note: Modeling reaction required for intercellular transport, gene unknown

2344. D-sorbitol transport
   D-glucitol [extracellular] -> D-glucitol [cytoplasm]
   Note: Modeling reaction required for intercellular transport, gene unknown

2345. D-sorbitol transport (reversible)
   D-glucitol [cytoplasm] -> D-glucitol [extracellular]
   Note: Modeling reaction required for intercellular transport, gene unknown

2346. D-xylose transport
   0.440177 prot_M7WUK2 [cytoplasm] + D-xylose [extracellular] -> D-xylose [cytoplasm]
   Genes: RHTO_01630
   Note: Differential proteomics expression

2347. D-xylose transport (reversible)
   0.440177 prot_M7WUK2 [cytoplasm] + D-xylose [cytoplasm] -> D-xylose [extracellular]
   Genes: RHTO_01630
   Note: Differential proteomics expression

2348. D-xylose transport
   5.28978 prot_M7X9W8 [cytoplasm] + D-xylose [extracellular] -> D-xylose [cytoplasm]
   Genes: RHTO_03448
   Note: Differential proteomics expression

2349. D-xylose transport (reversible)
   5.28978 prot_M7X9W8 [cytoplasm] + D-xylose [cytoplasm] -> D-xylose [extracellular]
   Genes: RHTO_03448
   Note: Differential proteomics expression

2350. D-xylose transport
   8.36772 prot_M7WRB9 [cytoplasm] + D-xylose [extracellular] -> D-xylose [cytoplasm]
   Genes: RHTO_07444
   Note: Differential proteomics expression

2351. D-xylose transport (reversible)
   8.36772 prot_M7WRB9 [cytoplasm] + D-xylose [cytoplasm] -> D-xylose [extracellular]
   Genes: RHTO_07444
   Note: Differential proteomics expression

2352. D-xylose transport
   0.778344 prot_M7WT66 [cytoplasm] + D-xylose [extracellular] -> D-xylose [cytoplasm]
   Genes: RHTO_06801
   Note: Differential proteomics expression

2353. D-xylose transport (reversible)
   0.778344 prot_M7WT66 [cytoplasm] + D-xylose [cytoplasm] -> D-xylose [extracellular]
   Genes: RHTO_06801
   Note: Differential proteomics expression

2354. D-xylose transport
   0.588653 prot_M7X183 [cytoplasm] + D-xylose [extracellular] -> D-xylose [cytoplasm]
   Genes: RHTO_06080
   Note: Differential proteomics expression

2355. D-xylose transport (reversible)
   0.588653 prot_M7X183 [cytoplasm] + D-xylose [cytoplasm] -> D-xylose [extracellular]
   Genes: RHTO_06080
   Note: Differential proteomics expression

2356. D-xylose transport
   1.23029 prot_M7WLS1 [cytoplasm] + D-xylose [extracellular] -> D-xylose [cytoplasm]
   Genes: RHTO_01923
   Note: Differential proteomics expression

2357. D-xylose transport (reversible)
   1.23029 prot_M7WLS1 [cytoplasm] + D-xylose [cytoplasm] -> D-xylose [extracellular]
   Genes: RHTO_01923
   Note: Differential proteomics expression

2358. dADP transport
   dADP [cytoplasm] -> dADP [nucleus]
   Note: Modeling reaction required for intercellular transport, gene unknown

2359. dADP transport (reversible)
   dADP [nucleus] -> dADP [cytoplasm]
   Note: Modeling reaction required for intercellular transport, gene unknown

2360. dCDP transport
   dCDP [cytoplasm] -> dCDP [nucleus]
   Note: Modeling reaction required for intercellular transport, gene unknown

2361. dCDP transport (reversible)
   dCDP [nucleus] -> dCDP [cytoplasm]
   Note: Modeling reaction required for intercellular transport, gene unknown

2362. deamino-NAD+ diffusion
   deamido-NAD(+) [cytoplasm] -> deamido-NAD(+) [nucleus]
   Note: Modeling reaction required for intercellular transport, gene unknown

2363. deamino-NAD+ diffusion (reversible)
   deamido-NAD(+) [nucleus] -> deamido-NAD(+) [cytoplasm]
   Note: Modeling reaction required for intercellular transport, gene unknown

2364. dGDP transport
   dGDP [cytoplasm] -> dGDP [nucleus]
   Note: Modeling reaction required for intercellular transport, gene unknown

2365. dGDP transport (reversible)
   dGDP [nucleus] -> dGDP [cytoplasm]
   Note: Modeling reaction required for intercellular transport, gene unknown

2366. dhnpt transport
   7,8-dihydroneopterin [cytoplasm] -> 7,8-dihydroneopterin [mitochondrion]
   Note: Modeling reaction required for intercellular transport, gene unknown

2367. dhnpt transport (reversible)
   7,8-dihydroneopterin [mitochondrion] -> 7,8-dihydroneopterin [cytoplasm]
   Note: Modeling reaction required for intercellular transport, gene unknown

2368. dihydrofolate transport
   dihydrofolic acid [cytoplasm] -> dihydrofolic acid [mitochondrion]
   Note: Modeling reaction required for intercellular transport, gene unknown

2369. dihydrofolate transport (reversible)
   dihydrofolic acid [mitochondrion] -> dihydrofolic acid [cytoplasm]
   Note: Modeling reaction required for intercellular transport, gene unknown

2370. dihydropteroate transport
   7,8-dihydropteroate [cytoplasm] -> 7,8-dihydropteroate [mitochondrion]
   Note: Modeling reaction required for intercellular transport, gene unknown

2371. dihydropteroate transport (reversible)
   7,8-dihydropteroate [mitochondrion] -> 7,8-dihydropteroate [cytoplasm]
   Note: Modeling reaction required for intercellular transport, gene unknown

2372. dihydroxyacetone phosphate transport
   dihydroxyacetone phosphate [mitochondrion] -> dihydroxyacetone phosphate [cytoplasm]
   Note: Modeling reaction required for intercellular transport, gene unknown

2373. dihydroxyacetone phosphate transport (reversible)
   dihydroxyacetone phosphate [cytoplasm] -> dihydroxyacetone phosphate [mitochondrion]
   Note: Modeling reaction required for intercellular transport, gene unknown

2374. dihydroxyacetone phosphate transport, cytoplasm-ER membrane
   dihydroxyacetone phosphate [cytoplasm] -> dihydroxyacetone phosphate [endoplasmic reticulum membrane]
   Note: Modeling reaction required for intercellular transport, gene unknown

2375. dihydroxyacetone phosphate transport, cytoplasm-ER membrane (reversible)
   dihydroxyacetone phosphate [endoplasmic reticulum membrane] -> dihydroxyacetone phosphate [cytoplasm]
   Note: Modeling reaction required for intercellular transport, gene unknown

2376. dihydroxyacetone phosphate transport, cytoplasm-lipid particle
   dihydroxyacetone phosphate [cytoplasm] -> dihydroxyacetone phosphate [lipid particle]
   Note: Modeling reaction required for intercellular transport, gene unknown

2377. dihydroxyacetone phosphate acyltransferase (16:0), lipid particle
   7.73469 prot_M7WNV7 [cytoplasm] + dihydroxyacetone phosphate [lipid particle] + palmitoyl-CoA [lipid particle] -> CoA [lipid particle] + acylglycerone phosphate (16:0) [lipid particle]
   Genes: RHTO_04314

2378. acyl dhap reductase (16:0), lipid particle
   0.443577 prot_M7XNG3 [cytoplasm] + H+ [lipid particle] + acylglycerone phosphate (16:0) [lipid particle] + NADPH [lipid particle] -> 1-acyl-sn-glycerol 3-phosphate (16:0) [lipid particle] + NADP(+) [lipid particle]
   Genes: RHTO_03193

2379. dihydroxyacetone phosphate acyltransferase (18:0), lipid particle
   7.73469 prot_M7WNV7 [cytoplasm] + dihydroxyacetone phosphate [lipid particle] + stearoyl-CoA [lipid particle] -> CoA [lipid particle] + acylglycerone phosphate (18:0) [lipid particle]
   Genes: RHTO_04314

2380. acyl dhap reductase (18:0), lipid particle
   0.443577 prot_M7XNG3 [cytoplasm] + H+ [lipid particle] + acylglycerone phosphate (18:0) [lipid particle] + NADPH [lipid particle] -> 1-acyl-sn-glycerol 3-phosphate (18:0) [lipid particle] + NADP(+) [lipid particle]
   Genes: RHTO_03193

2381. dihydroxyacetone phosphate transport, cytoplasm-lipid particle (reversible)
   dihydroxyacetone phosphate [lipid particle] -> dihydroxyacetone phosphate [cytoplasm]
   Note: Modeling reaction required for intercellular transport, gene unknown

2382. dihydroxyacetone phosphate acyltransferase (16:0), endoplasmic reticulum membrane
   3.27718 prot_M7X5G5 [cytoplasm] + palmitoyl-CoA [endoplasmic reticulum membrane] + dihydroxyacetone phosphate [endoplasmic reticulum membrane] -> CoA [endoplasmic reticulum membrane] + acylglycerone phosphate (16:0) [endoplasmic reticulum membrane]
   Genes: RHTO_03058

2383. acyl dhap reductase (16:0), endoplasmic reticulum membrane
   0.443577 prot_M7XNG3 [cytoplasm] + H+ [endoplasmic reticulum membrane] + NADPH [endoplasmic reticulum membrane] + acylglycerone phosphate (16:0) [endoplasmic reticulum membrane] -> NADP(+) [endoplasmic reticulum membrane] + 1-acyl-sn-glycerol 3-phosphate (16:0) [endoplasmic reticulum membrane]
   Genes: RHTO_03193

2384. dihydroxyacetone phosphate acyltransferase (18:0), endoplasmic reticulum membrane
   3.30491 prot_M7X5G5 [cytoplasm] + stearoyl-CoA [endoplasmic reticulum membrane] + dihydroxyacetone phosphate [endoplasmic reticulum membrane] -> CoA [endoplasmic reticulum membrane] + acylglycerone phosphate (18:0) [endoplasmic reticulum membrane]
   Genes: RHTO_03058

2385. acyl dhap reductase (18:0), endoplasmic reticulum membrane
   0.443577 prot_M7XNG3 [cytoplasm] + H+ [endoplasmic reticulum membrane] + NADPH [endoplasmic reticulum membrane] + acylglycerone phosphate (18:0) [endoplasmic reticulum membrane] -> NADP(+) [endoplasmic reticulum membrane] + 1-acyl-sn-glycerol 3-phosphate (18:0) [endoplasmic reticulum membrane]
   Genes: RHTO_03193

2386. dolichol phosphate transport
   dolichyl phosphate [cytoplasm] -> dolichyl phosphate [endoplasmic reticulum]
   Note: Modeling reaction required for intercellular transport, gene unknown

2387. dolichol phosphate transport (reversible)
   dolichyl phosphate [endoplasmic reticulum] -> dolichyl phosphate [cytoplasm]
   Note: Modeling reaction required for intercellular transport, gene unknown

2388. Alpha-1,2-mannosyltransferase ALG9 (EC 2.4.1.259) (EC 2.4.1.261) (Asparagine-linked glycosylation protein 9) (Dol-P-Man:Man(6)GlcNAc(2)-PP-Dol alpha-1,2-mannosyltransferase) (Dol-P-Man:Man(8)GlcNAc(2)-PP-Dol alpha-1,2-mannosyltransferase) (reversible)
   32.8614 prot_M7XZX7 [cytoplasm] + dolichyl phosphate [endoplasmic reticulum] + G00007 [endoplasmic reticulum] -> dolichyl D-mannosyl phosphate [endoplasmic reticulum] + G10597 [endoplasmic reticulum]
   Genes: RHTO_00321
   Note: Included by getModelFromHomology

2389. Alpha-1,2-mannosyltransferase ALG9 (EC 2.4.1.259) (EC 2.4.1.261) (Asparagine-linked glycosylation protein 9) (Dol-P-Man:Man(6)GlcNAc(2)-PP-Dol alpha-1,2-mannosyltransferase) (Dol-P-Man:Man(8)GlcNAc(2)-PP-Dol alpha-1,2-mannosyltransferase)
   26.4152 prot_M7XZX7 [cytoplasm] + dolichyl D-mannosyl phosphate [endoplasmic reticulum] + G10597 [endoplasmic reticulum] -> dolichyl phosphate [endoplasmic reticulum] + G00007 [endoplasmic reticulum]
   Genes: RHTO_00321
   Note: Included by getModelFromHomology

2390. dolichyl beta-D-glucosyl phosphate:D-Man-alpha-(1->2)-D-Man-alpha-(1->2)-D-Man-alpha-(1->3)-[D-Man-alpha-(1->2)-D-Man-alpha-(1->3)-[D-Man-alpha-(1->2)-D-Man-alpha-(1->6)]-D-Man-alpha-(1->6)]-D-Man-beta-(1->4)-D-GlcNAc-beta-(1->4)-D-GlcNAc-diphosphodolichol alpha-1,3-glucosyltransferase (reversible), EC 2.4.1.267
   6.03347 prot_M7WZK3 [cytoplasm] + dolichyl phosphate [endoplasmic reticulum] + H+ [endoplasmic reticulum] + G10598 [endoplasmic reticulum] -> Dolichyl beta-D-glucosyl phosphate [endoplasmic reticulum] + G00007 [endoplasmic reticulum]
   Genes: RHTO_07577
   Note: Included by getModelFromHomology

2391. dolichyl beta-D-glucosyl phosphate:D-Man-alpha-(1->2)-D-Man-alpha-(1->2)-D-Man-alpha-(1->3)-[D-Man-alpha-(1->2)-D-Man-alpha-(1->3)-[D-Man-alpha-(1->2)-D-Man-alpha-(1->6)]-D-Man-alpha-(1->6)]-D-Man-beta-(1->4)-D-GlcNAc-beta-(1->4)-D-GlcNAc-diphosphodolichol alpha-1,3-glucosyltransferase, EC 2.4.1.267
   5.60919 prot_M7WZK3 [cytoplasm] + Dolichyl beta-D-glucosyl phosphate [endoplasmic reticulum] + G00007 [endoplasmic reticulum] -> dolichyl phosphate [endoplasmic reticulum] + H+ [endoplasmic reticulum] + G10598 [endoplasmic reticulum]
   Genes: RHTO_07577
   Note: Included by getModelFromHomology

2392. dTTP uniport
   dTTP [extracellular] -> dTTP [cytoplasm]
   Note: Modeling reaction required for intercellular transport, gene unknown

2393. dTTP uniport (reversible)
   dTTP [cytoplasm] -> dTTP [extracellular]
   Note: Modeling reaction required for intercellular transport, gene unknown

2394. dUDP diffusion
   dUDP [cytoplasm] -> dUDP [nucleus]
   Note: Modeling reaction required for intercellular transport, gene unknown

2395. dUDP diffusion (reversible)
   dUDP [nucleus] -> dUDP [cytoplasm]
   Note: Modeling reaction required for intercellular transport, gene unknown

2396. dUMP transport
   dUMP [cytoplasm] -> dUMP [nucleus]
   Note: Modeling reaction required for intercellular transport, gene unknown

2397. dUMP transport (reversible)
   dUMP [nucleus] -> dUMP [cytoplasm]
   Note: Modeling reaction required for intercellular transport, gene unknown

2398. ergosta-5,6,22,24,(28)-tetraen-3beta-ol transport
   ergosta-5,7,22,24(28)-tetraen-3beta-ol [cytoplasm] -> ergosta-5,7,22,24(28)-tetraen-3beta-ol [endoplasmic reticulum]
   Note: Modeling reaction required for intercellular transport, gene unknown

2399. ergosta-5,6,22,24,(28)-tetraen-3beta-ol transport (reversible)
   ergosta-5,7,22,24(28)-tetraen-3beta-ol [endoplasmic reticulum] -> ergosta-5,7,22,24(28)-tetraen-3beta-ol [cytoplasm]
   Note: Modeling reaction required for intercellular transport, gene unknown

2400. ergosta-5,7,22,24(28)-tetraen-3beta-ol transport (reversible)
   ergosta-5,7,22,24(28)-tetraen-3beta-ol [cytoplasm] -> ergosta-5,7,22,24(28)-tetraen-3beta-ol [extracellular]
   Note: Modeling reaction required for intercellular transport, gene unknown

2401. ergosta-5,7,22,24(28)-tetraen-3beta-ol transport
   ergosta-5,7,22,24(28)-tetraen-3beta-ol [extracellular] -> ergosta-5,7,22,24(28)-tetraen-3beta-ol [cytoplasm]
   Note: Modeling reaction required for intercellular transport, gene unknown

2402. ethanol transport
   ethanol [cytoplasm] -> ethanol [extracellular]
   Note: Modeling reaction required for intercellular transport, gene unknown

2403. ethanol transport (reversible)
   ethanol [extracellular] -> ethanol [cytoplasm]
   Note: Modeling reaction required for intercellular transport, gene unknown

2404. ethanol transport, mitochondrial
   ethanol [cytoplasm] -> ethanol [mitochondrion]
   Note: Modeling reaction required for intercellular transport, gene unknown

2405. ethanol transport, mitochondrial (reversible)
   ethanol [mitochondrion] -> ethanol [cytoplasm]
   Note: Modeling reaction required for intercellular transport, gene unknown

2406. farnesyl diphosphate transport
   farnesyl diphosphate [cytoplasm] -> farnesyl diphosphate [mitochondrion]
   Note: Modeling reaction required for intercellular transport, gene unknown

2407. farnesyl diphosphate transport (reversible)
   farnesyl diphosphate [mitochondrion] -> farnesyl diphosphate [cytoplasm]
   Note: Modeling reaction required for intercellular transport, gene unknown

2408. fatty acid transport
   decanoate [cytoplasm] -> decanoate [peroxisome]
   Note: Modeling reaction required for intercellular transport, gene unknown

2409. fatty acid transport (reversible)
   decanoate [peroxisome] -> decanoate [cytoplasm]
   Note: Modeling reaction required for intercellular transport, gene unknown

2410. decanoate (n-C10:0) transport (reversible)
   decanoate [cytoplasm] -> decanoate [extracellular]
   Note: Modeling reaction required for intercellular transport, gene unknown

2411. decanoate (n-C10:0) transport
   decanoate [extracellular] -> decanoate [cytoplasm]
   Note: Modeling reaction required for intercellular transport, gene unknown

2412. fatty acid transport
   palmitoleate [cytoplasm] -> palmitoleate [peroxisome]
   Note: Modeling reaction required for intercellular transport, gene unknown

2413. fatty acid transport (reversible)
   palmitoleate [peroxisome] -> palmitoleate [cytoplasm]
   Note: Modeling reaction required for intercellular transport, gene unknown

2414. hexadecenoate (n-C16:1) transport (reversible)
   palmitoleate [cytoplasm] -> palmitoleate [extracellular]
   Note: Modeling reaction required for intercellular transport, gene unknown

2415. hexadecenoate (n-C16:1) transport
   palmitoleate [extracellular] -> palmitoleate [cytoplasm]
   Note: Modeling reaction required for intercellular transport, gene unknown

2416. palmitoleate transport, cytoplasm-ER membrane
   palmitoleate [cytoplasm] -> palmitoleate [endoplasmic reticulum membrane]
   Note: Modeling reaction required for intercellular transport, gene unknown

2417. palmitoleate transport, cytoplasm-ER membrane (reversible)
   palmitoleate [endoplasmic reticulum membrane] -> palmitoleate [cytoplasm]
   Note: Modeling reaction required for intercellular transport, gene unknown

2418. hexadecenoate (n-C16:1) transport, cytoplasm-lipid particle
   palmitoleate [cytoplasm] -> palmitoleate [lipid particle]
   Note: Modeling reaction required for intercellular transport, gene unknown

2419. hexadecenoate (n-C16:1) transport, cytoplasm-lipid particle (reversible)
   palmitoleate [lipid particle] -> palmitoleate [cytoplasm]
   Note: Modeling reaction required for intercellular transport, gene unknown

2420. palmitoleate transport, cell envelope-cytoplasm (reversible)
   palmitoleate [cytoplasm] -> palmitoleate [cell envelope]
   Note: Modeling reaction required for intercellular transport, gene unknown

2421. palmitoleate transport, cell envelope-cytoplasm
   palmitoleate [cell envelope] -> palmitoleate [cytoplasm]
   Note: Modeling reaction required for intercellular transport, gene unknown

2422. glucose transport, vacuolar
   8.4927 prot_M7X5N6 [cytoplasm] + D-glucose [cytoplasm] -> D-glucose [vacuole]
   Genes: RHTO_00074
   Note: Included by getModelFromHomology

2423. glucose transport, vacuolar (reversible)
   8.4927 prot_M7X5N6 [cytoplasm] + D-glucose [vacuole] -> D-glucose [cytoplasm]
   Genes: RHTO_00074
   Note: Included by getModelFromHomology

2424. glucose transport, vacuolar
   6.39517 prot_M7WXG6 [cytoplasm] + D-glucose [cytoplasm] -> D-glucose [vacuole]
   Genes: RHTO_00839
   Note: Included by getModelFromHomology

2425. glucose transport, vacuolar (reversible)
   6.39517 prot_M7WXG6 [cytoplasm] + D-glucose [vacuole] -> D-glucose [cytoplasm]
   Genes: RHTO_00839
   Note: Included by getModelFromHomology

2426. glycoaldehyde transport
   glycolaldehyde [cytoplasm] -> glycolaldehyde [mitochondrion]
   Note: Modeling reaction required for intercellular transport, gene unknown

2427. glycoaldehyde transport (reversible)
   glycolaldehyde [mitochondrion] -> glycolaldehyde [cytoplasm]
   Note: Modeling reaction required for intercellular transport, gene unknown

2428. glycoaldehyde transport (reversible)
   glycolaldehyde [cytoplasm] -> glycolaldehyde [extracellular]
   Note: Modeling reaction required for intercellular transport, gene unknown

2429. glycoaldehyde transport
   glycolaldehyde [extracellular] -> glycolaldehyde [cytoplasm]
   Note: Modeling reaction required for intercellular transport, gene unknown

2430. glyoxylate transport
   glyoxylate [cytoplasm] -> glyoxylate [extracellular]
   Note: Modeling reaction required for intercellular transport, gene unknown

2431. glyoxylate transport (reversible)
   glyoxylate [extracellular] -> glyoxylate [cytoplasm]
   Note: Modeling reaction required for intercellular transport, gene unknown